295405.11 (emmamglass/PATHGENN): Thiamine metabolism
Organism: Bacteroides fragilis YCH46
8 reactions and 18 genes.
The model file names no subsystems; reactions are grouped by the subsystem or pathway that their identifiers have in BiGG, VMH, KEGG or MetaCyc, so a group may be only a fragment of its pathway.
Identifiers like bfr:BF0873 are KEGG genes, often of other species, which seem to stand in for this genome's matching genes.

1. 1-Deoxy-D-Xylulose-5-Phosphate Synthase, EC 2.2.1.7
   Pyruvate + H+ + Glyceraldehyde3-phosphate -> 1-deoxy-D-xylulose5-phosphate + CO2  (cytosol)
   Genes: bfr:BF0873 or bfr:BF4306

2. Hydroxymethylpyrimidine Kinase (Phosphorylating), EC 2.7.1.49
   Toxopyrimidine + ATP <-> ADP + H+ + 4-Amino-5-phosphomethyl-2-methylpyrimidine  (cytosol)
   Genes: peo:AS203_08770 or bfr:BF2259 or pfus:ADJ77_06950 or pdt:Prede_1751 or pro:HMPREF0669_01622 or pru:PRU_2766 or pdn:HMPREF9137_0302

3. Hydroxymethylpyrimidine Phosphokinase, EC 2.7.4.7
   4-Amino-5-phosphomethyl-2-methylpyrimidine + ATP <-> 4-Amino-2-methyl-5-diphosphomethylpyrimidine + ADP  (cytosol)
   Genes: peo:AS203_08770 or bfr:BF2259 or pfus:ADJ77_06950 or pdt:Prede_1751 or pro:HMPREF0669_01622 or pru:PRU_2766 or pdn:HMPREF9137_0302

4. Tmp-Ppase, EC 2.5.1.3
   4-Methyl-5--2-phosphoethyl-thiazole + H+ + 4-Amino-2-methyl-5-diphosphomethylpyrimidine <-> PPi + Thiamine phosphate  (cytosol)
   Genes: bfr:BF2529 or btho:Btheta7330_02229

5. Rxnqt-4191.D, EC 3.1.3.-, 3.1.3.100, 3.1.3.2
   Thiamine phosphate + H2O -> Thiamin + Phosphate + H+  (cytosol)
   Genes: llm:llmg_1854 or bfr:BF0688 or bfr:BF0480 or psuu:Psuf_007680 or bfr:BF1756

6. Thiamine Pyrophosphokinase, EC 2.7.6.2
   ATP + Thiamin <-> AMP + TPP + H+  (cytosol)
   Genes: bfr:BF0613

7. Thiamin Diphosphate Phosphohydrolase, EC 3.6.1.15
   H2O + TPP <-> Phosphate + H+ + Thiamine phosphate  (cytosol)
   Genes: bfr:BF0688 or psuu:Psuf_007680

8. ATP:thiamin-phosphate phosphotransferase, EC 2.7.4.16
   ATP + Thiamine phosphate -> ADP + TPP  (cytosol)
   Genes: bfr:BF3454

Genes: bfr:BF0873, bfr:BF4306, llm:llmg_1854, bfr:BF0688, bfr:BF0480, psuu:Psuf_007680, bfr:BF1756, bfr:BF3454, peo:AS203_08770, bfr:BF2259, pfus:ADJ77_06950, pdt:Prede_1751, pro:HMPREF0669_01622, pru:PRU_2766, pdn:HMPREF9137_0302, bfr:BF2529, btho:Btheta7330_02229, bfr:BF0613